Cyanoamino acid metabolism in Faucicola osloensis
Subsystem of 34062.31 (emmamglass/PATHGENN), a genome-scale metabolic model of Faucicola osloensis. It holds 4 reactions and 4 genes.
The model file names no subsystems; reactions are grouped by the subsystem or pathway that their identifiers have in BiGG, VMH, KEGG or MetaCyc, so a group may be only a fragment of its pathway.
Gene identifiers with a prefix, such as hpaz:K756_11830, appear to be sequence matches in KEGG and can belong to other species.

- L-3-Cyanoalanine + L-Glutamate <-> gamma-Glutamyl-beta-cyanoalanine + H2O in the cytosol. (5-Glutamyl)-peptide:amino-acid 5-glutamyltransferase (EC 2.3.2.2), encoded by hpaz:K756_11830 or paet:NCTC13378_00367.
- alpha-Aminopropiononitrile + 2 H2O + H+ <-> NH3 + D-Alanine in the cytosol. alpha-Aminopropiononitrile aminohydrolase (EC 3.5.5.1), encoded by amc:MADE_1001325.
- 4-Amino-4-cyanobutanoic acid + 2 H2O <-> NH3 + D-Glutamate in the cytosol. gamma-Amino-gamma-cyanobutanoate aminohydrolase (EC 3.5.5.1), encoded by amc:MADE_1001325.
- H2O + Formamide -> NH3 + Formate in the cytosol. Formamidase (EC 3.5.1.49), encoded by adi:B5T_01055.